One subsystem of AGORA2 Salmonella enterica subsp enterica serovar Newport str CVM 22425, a genome-scale metabolic model of Salmonella enterica subsp enterica serovar Newport str CVM 22425, version 2.01: 21 reactions and 34 genes.

1. N-Acetylneuraminate lyase, EC 4.1.3.3
   N-acetylneuraminate → N-acetyl-D-mannosamine + Pyruvate  (cytosol)
   Genes: (WP_001029665.1 or SEEN425_RS17020) or (WP_001029665.1 or SEEN425_RS17020)

2. N-Acetyl-D-Mannosamine Kinase, EC 2.7.1.60
   N-acetyl-D-mannosamine + ATP → N-acetyl-D-mannosamine 6-phosphate(2-) + ADP + proton  (cytosol)
   Genes: WP_000208970.1 or SEEN425_RS17005

3. N-acetylmannosamine 6-phosphate epimerase, EC 5.1.3.9
   N-acetyl-D-mannosamine 6-phosphate(2-) ⇌ N-acetyl-D-glucosamine 6-phosphate(2-)  (cytosol)
   Genes: SEEN425_RS05290 or SEEN425_RS17010 or WP_001669267.1 or WP_000054441.1

4. Phosphoacetylglucosamine Mutase, EC 5.4.2.3
   N-acetyl-D-glucosamine 6-phosphate(2-) ⇌ N-Acetyl-D-glucosamine 1-phosphate  (cytosol)
   Genes: SEEN425_RS23525 or WP_000816454.1

5. UDP-N-Acetylglucosamine Diphosphorylase, EC 2.7.7.23
   N-Acetyl-D-glucosamine 1-phosphate + proton + UTP → Diphosphate + UDP-N-acetyl-alpha-D-glucosamine(2-)  (cytosol)
   Genes: 796730.3.254_5_4.peg

6. UDP-N-acetylglucosamine 2-epimerase, EC 5.1.3.14
   UDP-N-acetyl-alpha-D-glucosamine(2-) ⇌ UDP-N-acetyl-D-mannosamine  (cytosol)
   Genes: SEEN425_RS19990

7. UDP-N-acetyl-D-mannosamine oxidoreductase, EC 1.1.1.336
   Water + 2 Nicotinamide adenine dinucleotide + UDP-N-acetyl-D-mannosamine → 3 proton + 2 Nicotinamide adenine dinucleotide - reduced + UDP-N-acetyl-D-mannosaminouronate  (cytosol)
   Genes: WP_000011225.1 or SEEN425_RS19995

8. UDP-N-acetyl-D-glucosamine 2-epimerase (Hydrolysis), EC 3.2.1.183, 5.1.3.14, 5.1.3.7
   Water + UDP-N-acetyl-alpha-D-glucosamine(2-) ⇌ N-acetyl-D-mannosamine + proton + UDP  (cytosol)
   Genes: SEEN425_RS19990

9. N-Acetyl-D-mannosamine 6-phosphate hydrolase
   N-acetyl-D-mannosamine + hydrogenphosphate ⇌ N-acetyl-D-mannosamine 6-phosphate(2-) + Water  (cytosol)
   Genes: WP_000840121.1

10. UDP-N-Acetylglucosamine 4-Epimerase, EC 5.1.3.7
   UDP-N-acetyl-alpha-D-glucosamine(2-) ⇌ UDP-N-acetyl-D-galactosamine(2-)  (cytosol)
   Genes: SEEN425_RS02950 or (WP_001265427.1 or SEEN425_RS02950)

11. UDP-N-acetylglucosamine acyltransferase, EC 2.3.1.129
   (R)-3-Hydroxytetradecanoyl-[acyl-carrier protein] + UDP-N-acetyl-alpha-D-glucosamine(2-) ⇌ acyl carrier protein + UDP-3-O-(3-hydroxytetradecanoyl)-N-acetylglucosamine  (cytosol)
   Genes: SEEN425_RS24930 or WP_000565950.1

12. UDP-N-acetylglucosamine 1-carboxyvinyltransferase (EC 2.5.1.7)
   Phosphoenolpyruvate + UDP-N-acetyl-alpha-D-glucosamine(2-) ⇌ hydrogenphosphate + UDP-N-acetyl-3-O-(1-carboxyvinyl)-D-glucosamine  (cytosol)
   Genes: WP_000357288.1 or SEEN425_RS16850

13. N-Acetylglucosamine-6-Phosphate Deacetylase, EC 3.5.1.25
   N-acetyl-D-glucosamine 6-phosphate(2-) + Water → Acetate + D-Glucosamine 6-phosphate  (cytosol)
   Genes: SEEN425_RS02450 or WP_000271186.1

14. Glucosamine-6-Phosphate Deaminase, EC 3.5.99.6
   D-Glucosamine 6-phosphate + Water → D-Fructose 6-phosphate + Ammonium  (cytosol)
   Genes: WP_001237059.1 or SEEN425_RS02455

15. Glutamine-Fructose-6-Phosphate Transaminase, EC 2.6.1.16
   D-Fructose 6-phosphate + L-glutamine → D-Glucosamine 6-phosphate + L-glutamate  (cytosol)
   Genes: 796730.3.2103.peg or 796730.3.255.peg or 796730.3.3084.peg

16. Hexosaminidase, EC 3.2.1.52
   N,N-diacetylchitobiose + Water ⇌ 2 N-acetyl-D-glucosamine  (cytosol)
   Genes: WP_000529340.1

17. N-Acetylglucosamine Kinase, EC 2.7.1.59
   N-acetyl-D-glucosamine + ATP → N-acetyl-D-glucosamine 6-phosphate(2-) + ADP + proton  (cytosol)

18. CDPglucose 4,6-hydro-lyase, EC 4.2.1.45
   CDPglucose → CDP-4-dehydro-6-deoxy-D-glucose + Water  (cytosol)
   Genes: SEEN425_RS10595 or (SEEN425_RS03335 or WP_001115210.1)

19. UDPglucosamine 4-epimerase
   UDP-glucosamine ⇌ UDP-galactosamine  (cytosol)
   Genes: WP_001265427.1 or SEEN425_RS02950

20. Hexokinase (D-Glucosamine:ATP), EC 2.7.1.1, 2.7.1.8
   ATP + D-Glucosamine → ADP + D-Glucosamine 6-phosphate + proton  (cytosol)

21. UDPgalactopyranose mutase, EC 5.4.99.9
   UDP-D-galactose(2-) → UDP-D-galacto-1,4-furanose  (cytosol)
   Genes: WP_001521816.1 or SEEN425_RS02640

Genes: SEEN425_RS23525, WP_000816454.1, WP_001029665.1, SEEN425_RS17020, SEEN425_RS02450, WP_000271186.1, WP_000529340.1, SEEN425_RS05290, SEEN425_RS17010, WP_001669267.1, WP_000054441.1, WP_000208970.1, SEEN425_RS17005, WP_000840121.1, SEEN425_RS10595, SEEN425_RS03335, WP_001115210.1, WP_001265427.1, SEEN425_RS02950, WP_001237059.1, SEEN425_RS02455, 796730.3.2103.peg, 796730.3.255.peg, 796730.3.3084.peg, WP_000011225.1, SEEN425_RS19995, SEEN425_RS19990, SEEN425_RS24930, WP_000565950.1, WP_000357288.1, SEEN425_RS16850, 796730.3.254_5_4.peg, WP_001521816.1, SEEN425_RS02640

Subsystem: Aminosugar metabolism